One subsystem of Nostoc-punctiforme (paromita98/RECONSTRUCTION-OF-GENOME-SCALE-METABOLIC-MODEL), a genome-scale metabolic model of Nostoc punctiforme: 3 reactions and 3 genes.

1. chlorophyllide-a:phytyl-diphosphate phytyltransferase, EC 2.5.1.62
   H+ + Phytyl diphosphate + Chlorophyllide <=> PPi + Chlorophyll a  (cytosol)
   Genes: NC_010628_1_5630420_5629482

2. 7(1)-hydroxychlorophyllide-a,NADPH:oxygen 7(1)-oxidoreductase, EC 1.14.13.122, 1.13.12.14
   H+ + O2 + NADPH + 7-Hydroxychlorophyllide a => 2 H2O + NADP + Chlorophyllide b  (cytosol)
   Genes: NC_010628_1_2289565_2290803 or NC_010628_1_8045393_8044077

3. chlorophyllide-b:phytyl-diphosphate phytyltransferase, EC 2.5.1.62
   Phytyl diphosphate + Chlorophyllide b <=> PPi + H+ + Chlorophyll b  (cytosol)
   Genes: NC_010628_1_5630420_5629482

Subsystem: chlorophyll b2 biosynthesis